One subsystem of Path2Models BMID000000140540, a genome-scale metabolic model of Alkalilimnicola ehrlichei (strain MLHE-1): 2 reactions and 7 genes.
The model assigns no subsystems; reactions are grouped by the KEGG pathway of their KEGG reaction, so a group may be only a fragment of its pathway. Arrows are two-way because the pipeline did not curate directions.

reaction | equation | compartment | EC | gene rule | PMID
R08035 | 2,4,6-triaminotoluene ⇌ 2,4-Diamino-6-hydroxylaminotoluene | intracellular | 1.8.99.3 | Mlg_1653 or Mlg_1654 | -
R08034 | 2,4-Diamino-6-nitrotoluene ⇌ 2,4-Diamino-6-hydroxylaminotoluene | intracellular | 1.12.7.2, 1.12.99.6, 1.2.7.1, 1.2.7.4, 1.2.99.2, 2.1.1.245 | Mlg_1562 or Mlg_1563 or Mlg_1564 or Mlg_2028 or Mlg_2029 | -

Subsystem: Nitrotoluene degradation